# Cardiolipin Biosynthesis CL(18:1(11Z)/18:1(11Z)/18:2(9Z,12Z)/18:3(9Z,12Z,15Z)) (SMP0085044, PW086062)

Organism: Caenorhabditis elegans
Category: Metabolic

## Summary
Cardiolipin (CL) is an important component of the inner mitochondrial membrane where it constitutes about 20% of the total lipid composition. It is essential for the optimal function of numerous enzymes that are involved in mitochondrial energy metabolism (Wikipedia). Cardiolipin biosynthesis occurs mainly in the mitochondria, but there also exists an alternative synthesis route for CDP-diacylglycerol that takes place in the endoplasmic reticulum. This second route may supplement this pathway. All membrane-localized enzymes are coloured dark green in the image. First, dihydroxyacetone phosphate (or glycerone phosphate) from glycolysis is used by the cytosolic enzyme glycerol-3-phosphate dehydrogenase [NAD(+)] to synthesize sn-glycerol 3-phosphate. Second, the mitochondrial outer membrane enzyme glycerol-3-phosphate acyltransferase esterifies an acyl-group to the sn-1 position of sn-glycerol 3-phosphate to form 1-acyl-sn-glycerol 3-phosphate (lysophosphatidic acid or LPA). Third, the enzyme 1-acyl-sn-glycerol-3-phosphate acyltransferase converts LPA into phosphatidic acid (PA or 1,2-diacyl-sn-glycerol 3-phosphate) by esterifying an acyl-group to the sn-2 position of the glycerol backbone. PA is then transferred to the inner mitochondrial membrane to continue cardiolipin synthesis. Fourth, magnesium-dependent phosphatidate cytidylyltransferase catalyzes the conversion of PA into CDP-diacylglycerol. Fifth, CDP-diacylglycerol--glycerol-3-phosphate 3-phosphatidyltransferase synthesizes phosphatidylglycerophosphate (PGP). Sixth, phosphatidylglycerophosphatase and protein-tyrosine phosphatase dephosphorylates PGP to form phosphatidylglycerol (PG). Last, cardiolipin synthase catalyzes the synthesis of cardiolipin by transferring a phosphatidyl group from a second CDP-diacylglycerol to PG.

## Steps
1. NADH + Dihydroxyacetone phosphate + Hydrogen Ion => NAD + Glycerol 3-phosphate; catalysed by Glycerol-3-phosphate dehydrogenase [NAD(+)], cytoplasmic (gpdh-2)
2. Glycerol 3-phosphate + cis-Vaccenoyl-CoA => Coenzyme A + LPA(18:1(11Z)/0:0); catalysed by Probable glycerol-3-phosphate acyltransferase, mitochondrial (acl-6)
3. LPA(18:1(11Z)/0:0) + cis-Vaccenoyl-CoA => Coenzyme A + PA(18:1(11Z)/18:1(11Z)); catalysed by Putative 1-acyl-sn-glycerol-3-phosphate acyltransferase acl-1 (acl-1)
4. Transport: PA(18:1(11Z)/18:1(11Z)) [Mitochondrial Outer Membrane] => PA(18:1(11Z)/18:1(11Z)) [Mitochondrial Inner Membrane]
5. Cytidine triphosphate + PA(18:1(11Z)/18:1(11Z)) => Pyrophosphate + CDP-DG(18:1(11Z)/18:1(11Z)); catalysed by Phosphatidate cytidylyltransferase (cdgs-1); EC 2.7.7.41
6. CDP-DG(18:1(11Z)/18:1(11Z)) + Glycerol 3-phosphate => Cytidine monophosphate + PGP(18:1(11Z)/18:1(11Z)); catalysed by CDP-diacylglycerol--glycerol-3-phosphate 3-phosphatidyltransferase (pgs-1); EC 2.7.8.5
7. Water + PGP(18:1(11Z)/18:1(11Z)) => Phosphate + PG(18:1(11Z)/18:1(11Z)); catalysed by Uncharacterized protein (F13D11.3)
8. CDP-DG(18:2(9Z,12Z)/18:3(9Z,12Z,15Z)) + PG(18:1(11Z)/18:1(11Z)) => Cytidine monophosphate + CL(18:1(11Z)/18:1(11Z)/18:2(9Z,12Z)/18:3(9Z,12Z,15Z)); catalysed by Probable cardiolipin synthase (CMP-forming) (crls-1)

## Linked pathways
Glycolysis via Dihydroxyacetone phosphate

## Proteins
Probable glycerol-3-phosphate dehydrogenase 2 (gpdh-2, P34517); Probable cardiolipin synthase (CMP-forming) (crls-1, O01916); Uncharacterized protein (F13D11.3, Q19388); CDP-diacylglycerol--glycerol-3-phosphate 3-phosphatidyltransferase (pgs-1, Q9BL79); Phosphatidate cytidylyltransferase (cdgs-1, P53439); Putative 1-acyl-sn-glycerol-3-phosphate acyltransferase acl-1 (acl-1, Q93841); Probable glycerol-3-phosphate acyltransferase, mitochondrial (acl-6, Q22949)

## Metabolites
CDP-DG(18:1(11Z)/18:1(11Z)); CDP-DG(18:2(9Z,12Z)/18:3(9Z,12Z,15Z)); CL(18:1(11Z)/18:1(11Z)/18:2(9Z,12Z)/18:3(9Z,12Z,15Z)); Coenzyme A; Cytidine monophosphate; Cytidine triphosphate; Dihydroxyacetone phosphate; Glycerol 3-phosphate; Hydrogen Ion; LPA(18:1(11Z)/0:0); NAD; NADH; PA(18:1(11Z)/18:1(11Z)); PG(18:1(11Z)/18:1(11Z)); PGP(18:1(11Z)/18:1(11Z)); Phosphate; Pyrophosphate; Water; cis-Vaccenoyl-CoA

## References
PMID 22409430, PMID 28978773, PMID 26121959